Galactose metabolism in Homo sapiens
Subsystem of ecModel (SysBioChalmers/EnzymeConstrained_humanModels), a genome-scale metabolic model of Homo sapiens. It holds 30 reactions and 27 genes.
The model file names no subsystems; reactions are grouped by the subsystem or pathway that their identifiers have in BiGG, VMH, KEGG or MetaCyc, so a group may be only a fragment of its pathway.

- ATP + galactose => pmet_HMR_4130 in the cytosol. (arm), encoded by GALK1 or GALK2.
- H2O + sucrose => pmet_HMR_4303 in the extracellular. (arm), encoded by SI or GAA or GANC or MGAM.
- ATP + galactose => pmet_HMR_4414 in the cytosol. (arm), encoded by GALK1 or GALK2 or FAM227B.
- galactosylglycerol + H2O => pmet_HMR_4416 in the extracellular. (arm), encoded by GLA or GLB1 or RPL36A.
- CDP + tagatose-1,6-bisphosphate => pmet_HMR_4774 in the cytosol. (arm), encoded by PFKP or PFKL or PFKM.
- 3-keto-beta-D-galactose + glucose => pmet_HMR_4832 in the extracellular. (arm), encoded by LCT or GLB1L or GLB1.
- glucose + UDP-galactose => pmet_HMR_7674 in the Golgi apparatus. (arm), encoded by B4GALT1 or B4GALT2 or LALBA.
- ATP [cytosol] + D-tagatose [cytosol] + 2.5025e-05 prot_P50053 [extracellular] => ADP [cytosol] + D-tagatose-6-phosphate [cytosol]. (No1), encoded by KHK.
- D-tagatose-6-phosphate + ITP => pmet_HMR_4775 in the cytosol. (arm), encoded by PFKP or PFKL or PFKM.
- D-tagatose-6-phosphate => pmet_HMR_8762 in the cytosol. (arm), encoded by ALDOC or ALDOB or ALDOA.
- CTP + D-tagatose-6-phosphate => pmet_HMR_4774_REV in the cytosol. (reversible) (arm), encoded by PFKP or PFKL or PFKM.
- H2O [lysosome] + lactose [lysosome] + 8.21828e-06 prot_P09848 [extracellular] => galactose [lysosome] + glucose [lysosome]. (No1), encoded by LCT.
- galactose + H+ + NADPH => pmet_HMR_8766 in the cytosol. (arm), encoded by AKR1B1 or AKR1B10.
- ATP [cytosol] + D-tagatose [cytosol] + 2.5025e-05 prot_P50053 [extracellular] => ADP [cytosol] + H+ [cytosol] + D-Tagatose 1-Phosphate [cytosol]. Ketohexokinase (D-Tagatose) (No1), encoded by KHK.
- D-Tagatose 1-Phosphate [cytosol] + 4.65289e-06 prot_P05062 [extracellular] => DHAP [cytosol] + glyceraldehyde [cytosol]. D-Tagatose 1-Phosphate D-Glyceraldehyde-3-Phosphate-Lyase (No1), encoded by ALDOB.
- DHAP + glyceraldehyde => pmet_HMR_8762_REV in the cytosol. (reversible) (arm), encoded by ALDOC or ALDOB or ALDOA.
- DHAP [cytosol] + glyceraldehyde [cytosol] + 4.65289e-06 prot_P05062 [extracellular] => D-Tagatose 1-Phosphate [cytosol]. D-Tagatose 1-Phosphate D-Glyceraldehyde-3-Phosphate-Lyase (reversible) (No1), encoded by ALDOB.
- IDP + tagatose-1,6-bisphosphate => pmet_HMR_4775_REV in the cytosol. (reversible) (arm), encoded by PFKP or PFKL or PFKM.
- galactitol + NADP+ => pmet_HMR_8766_REV in the cytosol. (reversible) (arm), encoded by AKR1B1 or AKR1B10.
- lactose + NAD+ => 3-ketolactose + H+ + NADH in the extracellular. Lactose: (Acceptor) 3-Oxidoreductase (EC 1.1.99.13), encoded by PFKP or PFKL or PFKM.
- 3-ketolactose + H+ + NADH => lactose + NAD+ in the extracellular. (reversible) (EC 1.1.99.13), encoded by PFKP or PFKL or PFKM.
- H2O + lactose => pmet_HMR_4415 in the extracellular. (arm), encoded by LCT or GLB1L or GLB1.
- 3-ketolactose + H2O => pmet_HMR_4832_REV in the extracellular. (reversible) (arm), encoded by LCT or GLB1L or GLB1.
- glucose-1-phosphate [cytosol] + UTP [cytosol] + 2.97279e-06 prot_Q16851 [extracellular] => PPi [cytosol] + UDP-glucose [cytosol]. (No1), encoded by UGP2.
- galactose-1-phosphate [cytosol] + UDP-glucose [cytosol] + 2.83447e-06 prot_P07902 [extracellular] => glucose-1-phosphate [cytosol] + UDP-galactose [cytosol]. (No1), encoded by GALT.
- glucose-1-phosphate [cytosol] + UDP-galactose [cytosol] + 9.81547e-07 prot_P07902 [extracellular] => alpha-D-galactose-1-phosphate [cytosol] + UDP-glucose [cytosol]. (No1), encoded by GALT.
- alpha-D-galactose-1-phosphate [cytosol] + UTP [cytosol] + 2.83447e-06 prot_P07902 [extracellular] => PPi [cytosol] + UDP-galactose [cytosol]. (No1), encoded by GALT.
- UDP-galactose [cytosol] + 4.45871e-09 prot_Q14376 [extracellular] => UDP-glucose [cytosol]. (No1), encoded by GALE.
- UDP-glucose [cytosol] + 4.45871e-09 prot_Q14376 [extracellular] => UDP-galactose [cytosol]. (reversible) (No1), encoded by GALE.
- alpha-D-galactose-1-phosphate [cytosol] + UDP-glucose [cytosol] + 2.83447e-06 prot_P07902 [extracellular] => glucose-1-phosphate [cytosol] + UDP-galactose [cytosol]. (reversible) (No1), encoded by GALT.